ER (cumbof/muODE): N10-formyl-tetrahydrofolate biosynthesis
Organism: an organism or community that the file does not name
14 reactions and 7 genes.

1. 5-Methyltetrahydrofolate:L-homocysteine S-methyltransferase, EC 2.1.1.13
   Homocysteine + 5-Methyltetrahydrofolate => L-Methionine + Tetrahydrofolate  (cytosol)
   Genes: CP001107_1_1252

2. 5,6,7,8-Tetrahydrofolate:NAD+ oxidoreductase, EC 1.5.1.3
   NAD + Tetrahydrofolate <=> H+ + NADH + Dihydrofolate  (cytosol)
   Genes: CP001107_1_1083 or CP001107_1_1241 or CP001107_1_2593

3. 5,6,7,8-Tetrahydrofolate:NADP+ oxidoreductase, EC 1.5.1.3
   NADP + Tetrahydrofolate <=> H+ + NADPH + Dihydrofolate  (cytosol)
   Genes: CP001107_1_1083 or CP001107_1_1241 or CP001107_1_2593

4. Dihydrofolate:NAD+ oxidoreductase, EC 1.5.1.3
   NAD + Dihydrofolate <=> H+ + NADH + Folate  (cytosol)
   Genes: CP001107_1_1083 or CP001107_1_1241 or CP001107_1_2593

5. Dihydrofolate:NADP+ oxidoreductase, EC 1.5.1.3
   H+ + NADPH + Folate => NADP + Dihydrofolate  (cytosol)
   Genes: CP001107_1_1083 or CP001107_1_1241 or CP001107_1_2593

6. 5,6,7,8-tetrahydrofolate:NADP+ oxidoreductase, EC 1.5.1.3
   2 H+ + 2 NADPH + Folate => 2 NADP + Tetrahydrofolate  (cytosol)
   Genes: CP001107_1_1083 or CP001107_1_1241 or CP001107_1_2593

7. 5,10-Methylenetetrahydrofolate:glycine hydroxymethyltransferase, EC 2.1.2.1
   H2O + Glycine + 5-10-Methylenetetrahydrofolate <=> L-Serine + Tetrahydrofolate  (cytosol)
   Genes: CP001107_1_972

8. 5,10-methylenetetrahydromethanopterin:glycine hydroxymethyltransferase, EC 2.1.2.1
   L-Serine + H4MPT => H2O + Glycine + 5,10-Methylenetetrahydromethanopterin  (cytosol)
   Genes: CP001107_1_972 Closed in the default model.

9. TMDSf, EC 2.1.1.45
   5-10-Methylenetetrahydrofolate + dUMP + FMNH2 <=> H+ + FMN + Tetrahydrofolate + dTMP  (cytosol)
   Genes: CP001107_1_1082

10. 5,6,7,8-Tetrahydrofolate:NAD+ oxidoreductase, EC 1.5.1.3
   2 H+ + 2 NADH + Folate => 2 NAD + Tetrahydrofolate  (cytosol)
   Genes: CP001107_1_1083 or CP001107_1_1241 or CP001107_1_2593

11. 5,10-methylenetetrahydrofolate:NADP+ oxidoreductase, EC 1.5.1.5
   NADP + 5-10-Methylenetetrahydrofolate <=> NADPH + 5-10-Methenyltetrahydrofolate  (cytosol)
   Genes: CP001107_1_1730

12. 5,10-Methenyltetrahydrofolate 5-hydrolase(decyclizing), EC 3.5.4.9
   H2O + 5-10-Methenyltetrahydrofolate <=> H+ + 10-Formyltetrahydrofolate  (cytosol)
   Genes: CP001107_1_1730

13. 5,10-Methylenetetrahydrofolate:dUMP C-methyltransferase, EC 2.1.1.45
   5-10-Methylenetetrahydrofolate + dUMP => Dihydrofolate + dTMP  (cytosol)
   Genes: CP001107_1_1082

14. 5-methyltetrahydropteroyltri-L-glutamate:L-selenohomocysteine Se-methyltransferase, EC 2.1.1.13
   5-Methyltetrahydropteroyltri-L-glutamate + Selenohomocysteine <=> Tetrahydropteroyltri-L-glutamate + Selenomethionine  (cytosol)
   Genes: CP001107_1_1252